Biosynthesis of amino acids - Methylovirgula sp. HY1
KEGG pathway mehy01230
Organism: Methylovirgula sp. HY1 (Prokaryotes > Bacteria > Alphaproteobacteria > Methylovirgula)
Genes are placed on KEGG's reference pathway by orthology. The organism may not use every step.
Only part of this genome's gene assignments is listed here.
Class: Pathway map

[Valine/isoleucine biosynthesis, pyruvate => valine / 2-oxobutanoate => isoleucine (module M00019, complete in this genome)]
Step 1: Pyruvate => (S)-2-Acetolactate. (S)-2-Acetolactate + CO2 <=> 2 Pyruvate (R00226, EC 2.2.1.6). Catalysed by acetolactate synthase I/III small subunit: ilvH (MHY1_02448).
Step 2: (S)-2-Acetolactate <=> 3-Hydroxy-3-methyl-2-oxobutanoic acid (R05071, EC 1.1.1.86). Catalysed by ketol-acid reductoisomerase: ilvC (MHY1_02445).
Step 3: 3-Hydroxy-3-methyl-2-oxobutanoic acid => (R)-2,3-Dihydroxy-3-methylbutanoate. (R)-2,3-Dihydroxy-3-methylbutanoate + NADP+ <=> 3-Hydroxy-3-methyl-2-oxobutanoic acid + NADPH + H+ (R04440, EC 1.1.1.86). Catalysed by ketol-acid reductoisomerase: ilvC.
* Alternative to steps 2-3: (S)-2-Acetolactate => (R)-2,3-Dihydroxy-3-methylbutanoate. (R)-2,3-Dihydroxy-3-methylbutanoate + NADP+ <=> (S)-2-Acetolactate + NADPH + H+ (R04439, EC 1.1.1.86). Catalysed by ketol-acid reductoisomerase: ilvC.
Step 4: (R)-2,3-Dihydroxy-3-methylbutanoate => 3-Methyl-2-oxobutanoic acid. (R)-2,3-Dihydroxy-3-methylbutanoate <=> 3-Methyl-2-oxobutanoic acid + H2O (R04441, EC 4.2.1.9). Catalysed by dihydroxy-acid dehydratase: ilvD (MHY1_00404).
Step 5: 3-Methyl-2-oxobutanoic acid <=> L-Valine. L-Valine + 2-Oxoglutarate <=> 3-Methyl-2-oxobutanoic acid + L-Glutamate (R01214, EC 2.6.1.42). Catalysed by branched-chain amino acid aminotransferase: ilvE (MHY1_02712).
Step 6: New starting compound: 2-Oxobutanoate => (S)-2-Aceto-2-hydroxybutanoate. Pyruvate + 2-Oxobutanoate <=> (S)-2-Aceto-2-hydroxybutanoate + CO2 (R08648, EC 2.2.1.6). Catalysed by acetolactate synthase I/III small subunit: ilvH.
Step 7: (S)-2-Aceto-2-hydroxybutanoate <=> (R)-3-Hydroxy-3-methyl-2-oxopentanoate (R05069, EC 1.1.1.86). Catalysed by ketol-acid reductoisomerase: ilvC.
Step 8: (R)-3-Hydroxy-3-methyl-2-oxopentanoate => (R)-2,3-Dihydroxy-3-methylpentanoate. (R)-2,3-Dihydroxy-3-methylpentanoate + NADP+ <=> (R)-3-Hydroxy-3-methyl-2-oxopentanoate + NADPH + H+ (R05068, EC 1.1.1.86). Catalysed by ketol-acid reductoisomerase: ilvC.
Step 9: (R)-2,3-Dihydroxy-3-methylpentanoate => (S)-3-Methyl-2-oxopentanoic acid. (R)-2,3-Dihydroxy-3-methylpentanoate <=> (S)-3-Methyl-2-oxopentanoic acid + H2O (R05070, EC 4.2.1.9). Catalysed by dihydroxy-acid dehydratase: ilvD.
Step 10: (S)-3-Methyl-2-oxopentanoic acid <=> L-Isoleucine. L-Isoleucine + 2-Oxoglutarate <=> (S)-3-Methyl-2-oxopentanoic acid + L-Glutamate (R02199, EC 2.6.1.42). Catalysed by branched-chain amino acid aminotransferase: ilvE.

[Lysine biosynthesis, succinyl-DAP pathway, aspartate => lysine (module M00016, complete in this genome)]
Step 1: L-Aspartate => 4-Phospho-L-aspartate. ATP + L-Aspartate <=> ADP + 4-Phospho-L-aspartate (R00480, EC 2.7.2.4). Catalysed by aspartate kinase: MHY1_02049.
Step 2: 4-Phospho-L-aspartate => L-Aspartate 4-semialdehyde. L-Aspartate 4-semialdehyde + Orthophosphate + NADP+ <=> 4-Phospho-L-aspartate + NADPH + H+ (R02291, EC 1.2.1.11). Catalysed by aspartate-semialdehyde dehydrogenase: asd2 (MHY1_02344).
Step 3: L-Aspartate 4-semialdehyde => (2S,4S)-4-Hydroxy-2,3,4,5-tetrahydrodipicolinate. Reaction R10147.
Step 4: (2S,4S)-4-Hydroxy-2,3,4,5-tetrahydrodipicolinate => 2,3,4,5-Tetrahydrodipicolinate. 2,3,4,5-Tetrahydrodipicolinate + NAD+ + H2O <=> (2S,4S)-4-Hydroxy-2,3,4,5-tetrahydrodipicolinate + NADH + H+ (R04198, EC 1.17.1.8). Catalysed by 4-hydroxy-tetrahydrodipicolinate reductase: dapB (MHY1_02264). Alternatively: 2,3,4,5-Tetrahydrodipicolinate + NADP+ + H2O <=> (2S,4S)-4-Hydroxy-2,3,4,5-tetrahydrodipicolinate + NADPH + H+ (R04199, EC 1.17.1.8). Catalysed by 4-hydroxy-tetrahydrodipicolinate reductase: dapB.
Step 5: 2,3,4,5-Tetrahydrodipicolinate => N-Succinyl-2-L-amino-6-oxoheptanedioate. Succinyl-CoA + 2,3,4,5-Tetrahydrodipicolinate + H2O <=> CoA + N-Succinyl-2-L-amino-6-oxoheptanedioate (R04365, EC 2.3.1.117). Catalysed by 2,3,4,5-tetrahydropyridine-2,6-dicarboxylate N-succinyltransferase: dapD (MHY1_02058).
Step 6: N-Succinyl-2-L-amino-6-oxoheptanedioate => N-Succinyl-LL-2,6-diaminoheptanedioate. N-Succinyl-LL-2,6-diaminoheptanedioate + 2-Oxoglutarate <=> N-Succinyl-2-L-amino-6-oxoheptanedioate + L-Glutamate (R04475, EC 2.6.1.17). Catalysed by acetylornithine/N-succinyldiaminopimelate aminotransferase: aruC (MHY1_02462).
Step 7: N-Succinyl-LL-2,6-diaminoheptanedioate => LL-2,6-Diaminoheptanedioate. N-Succinyl-LL-2,6-diaminoheptanedioate + H2O <=> Succinate + LL-2,6-Diaminoheptanedioate (R02734, EC 3.5.1.18). Catalysed by succinyl-diaminopimelate desuccinylase: dapE_2 (MHY1_02060).
Step 8: LL-2,6-Diaminoheptanedioate <=> meso-2,6-Diaminoheptanedioate (R02735, EC 5.1.1.7). Catalysed by diaminopimelate epimerase: dapF (MHY1_02008).
Step 9: meso-2,6-Diaminoheptanedioate => L-Lysine. meso-2,6-Diaminoheptanedioate <=> L-Lysine + CO2 (R00451, EC 4.1.1.20). Catalysed by diaminopimelate decarboxylase: lysA (MHY1_02088).

[Histidine biosynthesis, PRPP => histidine (module M00026, complete in this genome)]
Step 1: 5-Phospho-alpha-D-ribose 1-diphosphate => 1-(5-Phospho-D-ribosyl)-ATP. 1-(5-Phospho-D-ribosyl)-ATP + Diphosphate <=> ATP + 5-Phospho-alpha-D-ribose 1-diphosphate (R01071, EC 2.4.2.17). Catalysed by ATP phosphoribosyltransferase: hisG (MHY1_02506); ATP phosphoribosyltransferase regulatory subunit: hisZ (MHY1_02505).
Step 2: 1-(5-Phospho-D-ribosyl)-ATP => Phosphoribosyl-AMP. 1-(5-Phospho-D-ribosyl)-ATP + H2O <=> Phosphoribosyl-AMP + Diphosphate (R04035, EC 3.6.1.31). Catalysed by phosphoribosyl-ATP pyrophosphohydrolase: hisE_1 (MHY1_01776), hisE_2 (MHY1_02625).
Step 3: Phosphoribosyl-AMP => 5-(5-Phospho-D-ribosylaminoformimino)-1-(5-phosphoribosyl)-imidazole-4-carboxamide. Phosphoribosyl-AMP + H2O <=> 5-(5-Phospho-D-ribosylaminoformimino)-1-(5-phosphoribosyl)-imidazole-4-carboxamide (R04037, EC 3.5.4.19). Catalysed by phosphoribosyl-AMP cyclohydrolase: hisI (MHY1_00519).
Step 4: 5-(5-Phospho-D-ribosylaminoformimino)-1-(5-phosphoribosyl)-imidazole-4-carboxamide => N-(5'-Phospho-D-1'-ribulosylformimino)-5-amino-1-(5''-phospho-D-ribosyl)-4-imidazolecarboxamide. Reaction R04640.
Step 5: N-(5'-Phospho-D-1'-ribulosylformimino)-5-amino-1-(5''-phospho-D-ribosyl)-4-imidazolecarboxamide => D-erythro-1-(Imidazol-4-yl)glycerol 3-phosphate. N-(5'-Phospho-D-1'-ribulosylformimino)-5-amino-1-(5''-phospho-D-ribosyl)-4-imidazolecarboxamide + L-Glutamine <=> D-erythro-1-(Imidazol-4-yl)glycerol 3-phosphate + 1-(5'-Phosphoribosyl)-5-amino-4-imidazolecarboxamide + L-Glutamate (R04558, EC 4.3.2.10). Catalysed by imidazole glycerol-phosphate synthase subunit HisF: hisF (MHY1_02626); imidazole glycerol-phosphate synthase subunit HisH: hisH (MHY1_02628).
Step 6: D-erythro-1-(Imidazol-4-yl)glycerol 3-phosphate => 3-(Imidazol-4-yl)-2-oxopropyl phosphate. Reaction R03457.
Step 7: 3-(Imidazol-4-yl)-2-oxopropyl phosphate => L-Histidinol phosphate. L-Histidinol phosphate + 2-Oxoglutarate <=> 3-(Imidazol-4-yl)-2-oxopropyl phosphate + L-Glutamate (R03243, EC 2.6.1.9). Catalysed by histidinol-phosphate aminotransferase: pat (MHY1_01122), hisC (MHY1_02457).
Step 8: L-Histidinol phosphate => L-Histidinol. L-Histidinol phosphate + H2O <=> L-Histidinol + Orthophosphate (R03013, EC 3.1.3.15). Catalysed by histidinol-phosphatase: hisN (MHY1_01450).
Step 9: L-Histidinol => L-Histidinal. L-Histidinol + NAD+ <=> L-Histidinal + NADH + H+ (R03012, EC 1.1.1.23). Catalysed by histidinol dehydrogenase: hisD (MHY1_03302).
Step 10: L-Histidinal => L-Histidine. L-Histidinal + H2O + NAD+ <=> L-Histidine + NADH + H+ (R01163, EC 1.1.1.23). Catalysed by histidinol dehydrogenase: hisD.

[Glycolysis, core module involving three-carbon compounds (module M00002, complete in this genome)]
Step 1: Glycerone phosphate <=> D-Glyceraldehyde 3-phosphate. D-Glyceraldehyde 3-phosphate <=> Glycerone phosphate (R01015, EC 5.3.1.1). Catalysed by triosephosphate isomerase (TIM): tpiA (MHY1_00742).
Step 2: D-Glyceraldehyde 3-phosphate <=> 3-Phospho-D-glyceroyl phosphate. D-Glyceraldehyde 3-phosphate + Orthophosphate + NAD+ <=> 3-Phospho-D-glyceroyl phosphate + NADH + H+ (R01061, EC 1.2.1.12). Catalysed by glyceraldehyde 3-phosphate dehydrogenase (phosphorylating): gap (MHY1_01704).
Step 3: 3-Phospho-D-glyceroyl phosphate <=> 3-Phospho-D-glycerate. ATP + 3-Phospho-D-glycerate <=> ADP + 3-Phospho-D-glyceroyl phosphate (R01512, EC 2.7.2.3). Catalysed by phosphoglycerate kinase: pgk/tpi_1 (MHY1_00070), pgk/tpi_2 (MHY1_01703).
Step 4: 3-Phospho-D-glycerate <=> 2-Phospho-D-glycerate. 2-Phospho-D-glycerate <=> 3-Phospho-D-glycerate (R01518, EC 5.4.2.11). Catalysed by 2,3-bisphosphoglycerate-dependent phosphoglycerate mutase: gpmA (MHY1_02263).
Step 5: 2-Phospho-D-glycerate <=> Phosphoenolpyruvate. 2-Phospho-D-glycerate <=> Phosphoenolpyruvate + H2O (R00658, EC 4.2.1.11). Catalysed by enolase 1/2/3: eno (MHY1_00733).
Step 6: Phosphoenolpyruvate => Pyruvate. ATP + Pyruvate <=> ADP + Phosphoenolpyruvate (R00200, EC 2.7.1.40). Catalysed by pyruvate kinase: ttuE (MHY1_01681).

[Threonine biosynthesis, aspartate => homoserine => threonine (module M00018, complete in this genome)]
Step 1: L-Aspartate => 4-Phospho-L-aspartate. Reaction R00480 (MHY1_02049), as in step 1 of module M00016.
Step 2: 4-Phospho-L-aspartate => L-Aspartate 4-semialdehyde. Reaction R02291 (asd2), as in step 2 of module M00016.
Step 3: L-Aspartate 4-semialdehyde => L-Homoserine. L-Homoserine + NAD+ <=> L-Aspartate 4-semialdehyde + NADH + H+ (R01773, EC 1.1.1.3). Catalysed by homoserine dehydrogenase: hom (MHY1_01149). Alternatively: L-Homoserine + NADP+ <=> L-Aspartate 4-semialdehyde + NADPH + H+ (R01775, EC 1.1.1.3). Catalysed by homoserine dehydrogenase: hom.
Step 4: L-Homoserine => O-Phospho-L-homoserine. ATP + L-Homoserine <=> ADP + O-Phospho-L-homoserine (R01771, EC 2.7.1.39). Catalysed by homoserine kinase type II: thrB_1 (MHY1_01249).
Step 5: O-Phospho-L-homoserine => L-Threonine. O-Phospho-L-homoserine + H2O <=> L-Threonine + Orthophosphate (R01466, EC 4.2.3.1). Catalysed by threonine synthase: thrC (MHY1_01262).

[Pentose phosphate pathway, non-oxidative phase, fructose-6P => ribose-5P (module M00007, complete in this genome)]
Step 1: D-Fructose 6-phosphate + D-Glyceraldehyde 3-phosphate <=> D-Erythrose 4-phosphate + D-Xylulose 5-phosphate (R01067, EC 2.2.1.1). Catalysed by transketolase: tktA (MHY1_01879), fas2 (MHY1_p00191), fas3 (MHY1_p00192).
Step 2: D-Erythrose 4-phosphate + D-Fructose 6-phosphate <=> Sedoheptulose 7-phosphate + D-Glyceraldehyde 3-phosphate. Sedoheptulose 7-phosphate + D-Glyceraldehyde 3-phosphate <=> D-Erythrose 4-phosphate + D-Fructose 6-phosphate (R08575, EC 2.2.1.2). Catalysed by transaldolase: talB (MHY1_02343).
Step 3: Sedoheptulose 7-phosphate + D-Glyceraldehyde 3-phosphate <=> D-Ribose 5-phosphate + D-Xylulose 5-phosphate (R01641, EC 2.2.1.1). Catalysed by transketolase: tktA, fas2, fas3.
Step 4: D-Xylulose 5-phosphate <=> D-Ribulose 5-phosphate. Reaction R01529.
Step 5: D-Ribulose 5-phosphate <=> D-Ribose 5-phosphate. D-Ribose 5-phosphate <=> D-Ribulose 5-phosphate (R01056, EC 5.3.1.6). Catalysed by ribose 5-phosphate isomerase A: rpiA (MHY1_00156).

[Tryptophan biosynthesis, chorismate => tryptophan (module M00023, complete in this genome)]
Step 1: Chorismate => Anthranilate. Chorismate + Ammonia <=> Anthranilate + Pyruvate + H2O (R00985, EC 4.1.3.27). Catalysed by anthranilate synthase component I: trpE (MHY1_00744); anthranilate synthase component II: trpG (MHY1_00750). Alternatively: Chorismate + L-Glutamine <=> Anthranilate + Pyruvate + L-Glutamate (R00986, EC 4.1.3.27). Catalysed by anthranilate synthase component I: trpE; anthranilate synthase component II: trpG.
Step 2: Anthranilate => N-(5-Phospho-D-ribosyl)anthranilate. Reaction R01073.
Step 3: N-(5-Phospho-D-ribosyl)anthranilate => 1-(2-Carboxyphenylamino)-1-deoxy-D-ribulose 5-phosphate. Reaction R03509.
Step 4: 1-(2-Carboxyphenylamino)-1-deoxy-D-ribulose 5-phosphate => Indoleglycerol phosphate. Reaction R03508.
Step 5: Indoleglycerol phosphate => L-Tryptophan. L-Serine + Indoleglycerol phosphate <=> L-Tryptophan + D-Glyceraldehyde 3-phosphate + H2O (R02722, EC 4.2.1.20). Catalysed by tryptophan synthase alpha chain: trpA (MHY1_03027).

[Proline biosynthesis, glutamate => proline (module M00015, complete in this genome)]
Step 1: L-Glutamate => L-Glutamyl 5-phosphate. ATP + L-Glutamate <=> ADP + L-Glutamyl 5-phosphate (R00239, EC 2.7.2.11). Catalysed by glutamate 5-kinase: proB (MHY1_02796).
Step 2: L-Glutamyl 5-phosphate => L-Glutamate 5-semialdehyde. L-Glutamate 5-semialdehyde + Orthophosphate + NADP+ <=> L-Glutamyl 5-phosphate + NADPH + H+ (R03313, EC 1.2.1.41). Catalysed by glutamate-5-semialdehyde dehydrogenase: proA (MHY1_01753).
Step 3: L-Glutamate 5-semialdehyde => (S)-1-Pyrroline-5-carboxylate. L-Glutamate 5-semialdehyde <=> (S)-1-Pyrroline-5-carboxylate + H2O (R03314). Non-enzymatic.
Step 4: (S)-1-Pyrroline-5-carboxylate => L-Proline. L-Proline + NADP+ <=> (S)-1-Pyrroline-5-carboxylate + NADPH + H+ (R01251, EC 1.5.1.2). Catalysed by pyrroline-5-carboxylate reductase: proC (MHY1_02710).

[Arginine biosynthesis, ornithine => arginine (module M00844, complete in this genome)]
Step 1: Carbamoyl phosphate + L-Ornithine => L-Citrulline. Carbamoyl phosphate + L-Ornithine <=> Orthophosphate + L-Citrulline (R01398, EC 2.1.3.3). Catalysed by ornithine carbamoyltransferase: argF (MHY1_02463).
Step 2: L-Citrulline + L-Aspartate => N-(L-Arginino)succinate. ATP + L-Citrulline + L-Aspartate <=> AMP + Diphosphate + N-(L-Arginino)succinate (R01954, EC 6.3.4.5). Catalysed by argininosuccinate synthase: argG (MHY1_02113).
Step 3: N-(L-Arginino)succinate => L-Arginine + Fumarate. N-(L-Arginino)succinate <=> Fumarate + L-Arginine (R01086, EC 4.3.2.1). Catalysed by argininosuccinate lyase: argH (MHY1_02090).

[Cysteine biosynthesis, serine => cysteine (module M00021, complete in this genome)]
Step 1: L-Serine => O-Acetyl-L-serine. L-Serine + Acetyl-CoA <=> O-Acetyl-L-serine + CoA (R00586, EC 2.3.1.30). Catalysed by serine O-acetyltransferase: cysE_1 (MHY1_01337), cysE_2 (MHY1_01564).
Step 2: O-Acetyl-L-serine + Hydrogen sulfide => L-Cysteine. O-Acetyl-L-serine + Hydrogen sulfide <=> L-Cysteine + Acetate (R00897, EC 2.5.1.47). Catalysed by cysteine synthase: cysK (MHY1_00697), cysK1 (MHY1_02537).

[Citrate cycle, first carbon oxidation, oxaloacetate => 2-oxoglutarate (module M00010, complete in this genome)]
Step 1: Oxaloacetate + Acetyl-CoA => Citrate. Citrate + CoA <=> Acetyl-CoA + H2O + Oxaloacetate (R00351, EC 2.3.3.1, 2.3.3.5). Catalysed by citrate synthase: gltA_1 (MHY1_00613); 2-methylcitrate synthase: prpC (MHY1_02554).
Step 2: Citrate => Isocitrate. Reaction R01325 then R01900 or R01324.
Step 3: Isocitrate => 2-Oxoglutarate. Isocitrate + NADP+ <=> Oxalosuccinate + NADPH + H+ (R01899, EC 1.1.1.42). Catalysed by isocitrate dehydrogenase: icd (MHY1_00030). Then: Oxalosuccinate <=> 2-Oxoglutarate + CO2 (R00268, EC 1.1.1.42). Catalysed by isocitrate dehydrogenase: icd. Alternatively: Isocitrate + NADP+ <=> 2-Oxoglutarate + CO2 + NADPH + H+ (R00267, EC 1.1.1.42). Catalysed by isocitrate dehydrogenase: icd.

[Methionine biosynthesis, aspartate => homoserine => methionine (module M00017, partly present)]
Step 1: L-Aspartate => 4-Phospho-L-aspartate. Reaction R00480 (MHY1_02049), as in step 1 of module M00016.
Step 2: 4-Phospho-L-aspartate => L-Aspartate 4-semialdehyde. Reaction R02291 (asd2), as in step 2 of module M00016.
Step 3: L-Aspartate 4-semialdehyde => L-Homoserine. Reaction R01773 (hom), as in step 3 of module M00018. Alternatively: Reaction R01775 (hom), as in step 3 of module M00018.
Step 4: L-Homoserine => O-Succinyl-L-homoserine. Succinyl-CoA + L-Homoserine <=> CoA + O-Succinyl-L-homoserine (R01777, EC 2.3.1.46). Catalysed by homoserine O-acetyltransferase/O-succinyltransferase: metX (MHY1_02459).
Step 5: O-Succinyl-L-homoserine => L-Cystathionine. Reaction R03260.
Step 6: From the product of step 3: L-Homoserine => O-Phospho-L-homoserine. Reaction R01771 (thrB_1), as in step 4 of module M00018.
Step 7: O-Phospho-L-homoserine => L-Cystathionine. Reaction R13363.
Step 8: L-Cystathionine => L-Homocysteine. L-Cystathionine + H2O <=> L-Homocysteine + Ammonia + Pyruvate (R01286, EC 4.4.1.13). Catalysed by cysteine-S-conjugate beta-lyase: metC (MHY1_00426).
Step 9: L-Homocysteine => L-Methionine. 5-Methyltetrahydrofolate + L-Homocysteine <=> Tetrahydrofolate + L-Methionine (R00946, EC 2.1.1.13). Catalysed by 5-methyltetrahydrofolate--homocysteine methyltransferase: metH (MHY1_03206).

[Arginine biosynthesis, glutamate => acetylcitrulline => arginine (module M00845, partly present)]
Step 1: L-Glutamate => N-Acetyl-L-glutamate. Reaction R00259.
Step 2: N-Acetyl-L-glutamate => N-Acetyl-L-glutamate 5-phosphate. ATP + N-Acetyl-L-glutamate <=> ADP + N-Acetyl-L-glutamate 5-phosphate (R02649, EC 2.7.2.8). Catalysed by acetylglutamate kinase: argB (MHY1_02055).
Step 3: N-Acetyl-L-glutamate 5-phosphate => N-Acetyl-L-glutamate 5-semialdehyde. N-Acetyl-L-glutamate 5-semialdehyde + Orthophosphate + NADP+ <=> N-Acetyl-L-glutamate 5-phosphate + NADPH + H+ (R03443, EC 1.2.1.38). Catalysed by N-acetyl-gamma-glutamyl-phosphate reductase: argC (MHY1_00469).
Step 4: N-Acetyl-L-glutamate 5-semialdehyde => N-Acetylornithine. N-Acetylornithine + 2-Oxoglutarate <=> N-Acetyl-L-glutamate 5-semialdehyde + L-Glutamate (R02283, EC 2.6.1.11). Catalysed by acetylornithine/N-succinyldiaminopimelate aminotransferase: aruC.
Step 5: N-Acetylornithine + Carbamoyl phosphate => N-Acetyl-L-citrulline. Reaction R07245.
Step 6: N-Acetyl-L-citrulline => L-Citrulline. N-Acetyl-L-citrulline + H2O <=> Acetate + L-Citrulline (R09107, EC 3.5.1.16). Catalysed by acetylornithine deacetylase: argE (MHY1_02013).
Step 7: L-Citrulline + L-Aspartate => N-(L-Arginino)succinate. Reaction R01954 (argG), as in step 2 of module M00844.
Step 8: N-(L-Arginino)succinate => L-Arginine + Fumarate. Reaction R01086 (argH), as in step 3 of module M00844.

[Shikimate pathway, phosphoenolpyruvate + erythrose-4P => chorismate (module M00022, partly present)]
Step 1: Phosphoenolpyruvate + D-Erythrose 4-phosphate => 2-Dehydro-3-deoxy-D-arabino-heptonate 7-phosphate. Phosphoenolpyruvate + D-Erythrose 4-phosphate + H2O <=> 2-Dehydro-3-deoxy-D-arabino-heptonate 7-phosphate + Orthophosphate (R01826, EC 2.5.1.54). Catalysed by 3-deoxy-7-phosphoheptulonate synthase: aroH (MHY1_00159).
Step 2: 2-Dehydro-3-deoxy-D-arabino-heptonate 7-phosphate => 3-Dehydroquinate. 2-Dehydro-3-deoxy-D-arabino-heptonate 7-phosphate <=> 3-Dehydroquinate + Orthophosphate (R03083, EC 4.2.3.4). Catalysed by 3-dehydroquinate synthase: aroB (MHY1_02133).
Step 3: 3-Dehydroquinate => 3-Dehydroshikimate. 3-Dehydroquinate <=> 3-Dehydroshikimate + H2O (R03084, EC 4.2.1.10). Catalysed by 3-dehydroquinate dehydratase II: yqhS (MHY1_00772).
Step 4: 3-Dehydroshikimate => Shikimate. Reaction R02413.
Step 5: Shikimate => Shikimate 3-phosphate. Reaction R02412.
Step 6: Shikimate 3-phosphate => 5-O-(1-Carboxyvinyl)-3-phosphoshikimate. Phosphoenolpyruvate + Shikimate 3-phosphate <=> Orthophosphate + 5-O-(1-Carboxyvinyl)-3-phosphoshikimate (R03460, EC 2.5.1.19). Catalysed by 3-phosphoshikimate 1-carboxyvinyltransferase: aroA (MHY1_03009).
Step 7: 5-O-(1-Carboxyvinyl)-3-phosphoshikimate => Chorismate. 5-O-(1-Carboxyvinyl)-3-phosphoshikimate <=> Chorismate + Orthophosphate (R01714, EC 4.2.3.5). Catalysed by chorismate synthase: aroC (MHY1_00260).

[Isoleucine biosynthesis, pyruvate => 2-oxobutanoate (module M00535, partly present)]
Step 1: Pyruvate => (R)-2-Methylmalate. Reaction R07399.
Step 2: (R)-2-Methylmalate => 2-Methylmaleate. (R)-2-Methylmalate <=> 2-Methylmaleate + H2O (R03896, EC 4.2.1.35). Catalysed by 3-isopropylmalate/(R)-2-methylmalate dehydratase large subunit: leuC (MHY1_01965); 3-isopropylmalate/(R)-2-methylmalate dehydratase small subunit: leuD (MHY1_02321).
Step 3: 2-Methylmaleate => D-erythro-3-Methylmalate. 2-Methylmaleate + H2O <=> D-erythro-3-Methylmalate (R03898, EC 4.2.1.35). Catalysed by 3-isopropylmalate/(R)-2-methylmalate dehydratase large subunit: leuC; 3-isopropylmalate/(R)-2-methylmalate dehydratase small subunit: leuD.
Step 4: D-erythro-3-Methylmalate => 2-Oxobutanoate. 2-Oxobutanoate + CO2 + NADH + H+ <=> D-erythro-3-Methylmalate + NAD+ (R00994, EC 1.1.1.85). Catalysed by 3-isopropylmalate dehydrogenase: leuB (MHY1_02006).

[Further reactions]
* L-Threonine => 2-Oxobutanoate. L-Threonine <=> 2-Oxobutanoate + Ammonia (R00996, EC 4.3.1.19). Catalysed by threonine dehydratase: tdcB (MHY1_03015).
* L-Methionine => S-Adenosyl-L-methionine. Orthophosphate + Diphosphate + S-Adenosyl-L-methionine <=> ATP + L-Methionine + H2O (R00177, EC 2.5.1.6). Catalysed by S-adenosylmethionine synthetase: metK (MHY1_02754).
* N-Acetylornithine => L-Ornithine. N-Acetylornithine + H2O <=> Acetate + L-Ornithine (R00669, EC 3.5.1.16). Catalysed by acetylornithine deacetylase: argE.
* D-Fructose 1,6-bisphosphate <=> D-Glyceraldehyde 3-phosphate. D-Fructose 1,6-bisphosphate <=> Glycerone phosphate + D-Glyceraldehyde 3-phosphate (R01068, EC 4.1.2.13). Catalysed by fructose-bisphosphate aldolase, class I: MHY1_01702; fructose-bisphosphate aldolase, class II: fbaA (MHY1_01878).
* 3-Phosphonooxypyruvate <=> O-Phospho-L-serine. O-Phospho-L-serine + 2-Oxoglutarate <=> 3-Phosphonooxypyruvate + L-Glutamate (R04173, EC 2.6.1.52). Catalysed by phosphoserine aminotransferase: serC (MHY1_01305), serC (MHY1_p00151).
* Prephenate => Phenylpyruvate. Prephenate <=> Phenylpyruvate + H2O + CO2 (R01373, EC 4.2.1.51). Catalysed by prephenate dehydratase: pheA (MHY1_01467).
* Phenylpyruvate => L-Phenylalanine. L-Phenylalanine + 2-Oxoglutarate <=> Phenylpyruvate + L-Glutamate (R00694, EC 2.6.1.1, 2.6.1.9). Catalysed by aspartate aminotransferase: MHY1_01896; histidinol-phosphate aminotransferase: pat, hisC.
* Prephenate => 3-(4-Hydroxyphenyl)pyruvate. Prephenate + NAD+ <=> 3-(4-Hydroxyphenyl)pyruvate + CO2 + NADH + H+ (R01728, EC 1.3.1.12). Catalysed by cyclohexadieny/prephenate dehydrogenase: tyrA (MHY1_02456).
* 3-(4-Hydroxyphenyl)pyruvate => L-Tyrosine. L-Tyrosine + 2-Oxoglutarate <=> 3-(4-Hydroxyphenyl)pyruvate + L-Glutamate (R00734, EC 2.6.1.1, 2.6.1.9). Catalysed by aspartate aminotransferase: MHY1_01896; histidinol-phosphate aminotransferase: pat, hisC.
* L-Arogenate => L-Tyrosine. L-Arogenate + NAD+ <=> L-Tyrosine + CO2 + NADH + H+ (R00732, EC 1.3.1.43). Catalysed by cyclohexadieny/prephenate dehydrogenase: tyrA.
* L-Arogenate => L-Phenylalanine. L-Arogenate <=> L-Phenylalanine + H2O + CO2 (R00691, EC 4.2.1.51). Catalysed by prephenate dehydratase: pheA.
* D-Ribose 5-phosphate => 5-Phospho-alpha-D-ribose 1-diphosphate. ATP + D-Ribose 5-phosphate <=> AMP + 5-Phospho-alpha-D-ribose 1-diphosphate (R01049, EC 2.7.6.1). Catalysed by ribose-phosphate pyrophosphokinase: prs2 (MHY1_00126), prs (MHY1_01975).
* 3-Methyl-2-oxobutanoic acid => alpha-Isopropylmalate. alpha-Isopropylmalate + CoA <=> Acetyl-CoA + 3-Methyl-2-oxobutanoic acid + H2O (R01213, EC 2.3.3.13). Catalysed by 2-isopropylmalate synthase: cimA (MHY1_01231), leuA_1 (MHY1_01288).
* alpha-Isopropylmalate => (2R,3S)-3-Isopropylmalate. (2R,3S)-3-Isopropylmalate <=> alpha-Isopropylmalate (R10170, EC 4.2.1.33). Catalysed by 3-isopropylmalate/(R)-2-methylmalate dehydratase large subunit: leuC; 3-isopropylmalate/(R)-2-methylmalate dehydratase small subunit: leuD.
* (2R,3S)-3-Isopropylmalate => 4-Methyl-2-oxopentanoate. (2R,3S)-3-Isopropylmalate + NAD+ <=> 4-Methyl-2-oxopentanoate + CO2 + NADH + H+ (R10052, EC 1.1.1.85). Catalysed by 3-isopropylmalate dehydrogenase: leuB.
* L-Aspartate <=> Oxaloacetate. L-Aspartate + 2-Oxoglutarate <=> Oxaloacetate + L-Glutamate (R00355, EC 2.6.1.1). Catalysed by aspartate aminotransferase: MHY1_01896.
* L-Glutamate => L-Glutamine. ATP + L-Glutamate + Ammonia <=> ADP + Orthophosphate + L-Glutamine (R00253, EC 6.3.1.2). Catalysed by glutamine synthetase: glnA_1 (MHY1_00693), glnA_2 (MHY1_02611).
* L-Glutamine => L-Glutamate. 2 L-Glutamate + NADP+ <=> L-Glutamine + 2-Oxoglutarate + NADPH + H+ (R00114, EC 1.4.1.13). Catalysed by glutamate synthase (NADPH) large chain: gltB (MHY1_01391); glutamate synthase (NADPH) small chain: gltD_2 (MHY1_01390).
* L-Threonine <=> Glycine. L-Threonine <=> Glycine + Acetaldehyde (R00751, EC 4.1.2.48). Catalysed by threonine aldolase: ltaE (MHY1_01446).
* Glycine <=> L-Serine. 5,10-Methylenetetrahydrofolate + Glycine + H2O <=> Tetrahydrofolate + L-Serine (R00945, EC 2.1.2.1). Catalysed by glycine hydroxymethyltransferase: glyA2 (MHY1_00486).
* L-Serine => Pyruvate. L-Serine <=> Pyruvate + Ammonia (R00220, EC 4.3.1.19). Catalysed by threonine dehydratase: tdcB.
* (S)-1-Pyrroline-5-carboxylate => L-Proline. L-Proline + NAD+ <=> (S)-1-Pyrroline-5-carboxylate + NADH + H+ (R01248, EC 1.5.1.2). Catalysed by pyrroline-5-carboxylate reductase: proC.
* O-Phospho-L-serine => L-Cysteine. O-Phospho-L-serine + Hydrogen sulfide <=> L-Cysteine + Orthophosphate (R07274, EC 2.5.1.47). Catalysed by cysteine synthase: cysK, cysK1.
* L-Histidinol => L-Histidine. L-Histidinol + 2 NAD+ + H2O <=> L-Histidine + 2 NADH + 2 H+ (R01158, EC 1.1.1.23). Catalysed by histidinol dehydrogenase: hisD.
* L-Leucine <=> 4-Methyl-2-oxopentanoate. L-Leucine + 2-Oxoglutarate <=> 4-Methyl-2-oxopentanoate + L-Glutamate (R01090, EC 2.6.1.42). Catalysed by branched-chain amino acid aminotransferase: ilvE.

[Modules complete in this genome]
* Valine/isoleucine biosynthesis, pyruvate => valine / 2-oxobutanoate => isoleucine (M00019)
* Cysteine biosynthesis, serine => cysteine (M00021)
* Tryptophan biosynthesis, chorismate => tryptophan (M00023)
* Histidine biosynthesis, PRPP => histidine (M00026)
* Citrate cycle, first carbon oxidation, oxaloacetate => 2-oxoglutarate (M00010)
* Glycolysis, core module involving three-carbon compounds (M00002)
* PRPP biosynthesis, ribose-5P => PRPP (M00005)
* Pentose phosphate pathway, non-oxidative phase, fructose-6P => ribose-5P (M00007)
* Proline biosynthesis, glutamate => proline (M00015)
* Lysine biosynthesis, succinyl-DAP pathway, aspartate => lysine (M00016)
* Threonine biosynthesis, aspartate => homoserine => threonine (M00018)
* Isoleucine biosynthesis, threonine => 2-oxobutanoate => isoleucine (M00570)
* Leucine biosynthesis, 2-oxoisovalerate => 2-oxoisocaproate (M00432)
* Arginine biosynthesis, ornithine => arginine (M00844)
